Fischerella-sp-NIES-3754 (paromita98/RECONSTRUCTION-OF-GENOME-SCALE-METABOLIC-MODEL): photosynthesis light reactions
Organism: an organism or community that the file does not name
8 reactions and 12 genes.

1. Plastoquinol:oxidized-plastocyanin oxidoreductase (rxn11995_c0), EC 7.1.1.6, 1.10.9.1
   Plastoquinol-1 + 2 Oxidized plastocyanin => 2 H+ + 2 Reduced plastocyanin + Plastoquinone-1  (cytosol)

2. Plastoquinol:oxidized-plastocyanin oxidoreductase (rxn12059_c0), EC 7.1.1.6, 1.10.9.1
   2 Oxidized plastocyanin + Plastoquinol-9 => 2 H+ + 2 Reduced plastocyanin + Plastoquinone A  (cytosol)

3. photosystem II (rxn37614_c0), EC 1.10.3.9
   2 H2O + 4 H+ + 4 hn + 2 Plastoquinone A => O2 + 2 plastoquinol A  (cytosol)
   Genes: NZ_AP017305_1_1739977_1741029 or NZ_AP017305_1_2641179_2642246 or NZ_AP017305_1_2700305_2701345 or NZ_AP017305_1_2701388_2702461 or NZ_AP017305_1_2707354_2708409 or NZ_AP017305_1_3056830_3055757 or NZ_AP017305_1_5103531_5104604 or NZ_AP017305_1_5106316_5107389 or NZ_AP017305_1_5516844_5517896 or NZ_AP017305_1_5624034_5625107

4. plastoquinol-plastocyanin reductase (rxn37613_c0), EC 7.1.1.6, 1.10.9.1
   2 Oxidized-Plastocyanins + plastoquinol A => 4 H+ + Plastoquinone A + 2 Plastocyanin-Reduced  (cytosol)

5. plastocyanin:ferredoxin oxidoreductase (light-dependent) (rxn26754_c0), EC 1.97.1.12
   Oxidizedferredoxin + hn + Plastocyanin-Reduced => Reducedferredoxin + Oxidized-Plastocyanins  (cytosol)
   Genes: NZ_AP017305_1_4384530_4384129

6. Ferredoxin:NADP+ oxidoreductase (rxn05937_c0), EC 1.18.1.2, 1.6.7.1
   H+ + NADP + 2 Reducedferredoxin => NADPH + 2 Oxidizedferredoxin  (cytosol)
   Genes: NZ_AP017305_1_5217655_5216375

7. plastoquinol-plastocyanin reductase (rxn20595_c0), EC 7.1.1.6, 1.10.9.1
   2 H+ [cytosol] + 2 Oxidized-Plastocyanins [cytosol] + (all-E)-2,3-dimethyl-5-(3,7,11,15,19,23,27,31,35-nonamethyl-2,6,10,14,18,22,26,30,34-hexatricontanonaenyl)-1,4-benzenediol [cytosol] => 4 H+ [extracellular space] + (all-E)-2,3-dimethyl-5-(3,7,11,15,19,23,27,31,35-nonamethyl-2,6,10,14,18,22,26,30,34-hexatricontanonaenyl)-2,5-cyclohexadiene-1-4-dione [cytosol] + 2 Plastocyanin-Reduced [cytosol]

8. H2O:plastoquinone reductase (light-dependent) (rxn20632_c0), EC 1.10.3.9
   2 H2O [cytosol] + 4 H+ [cytosol] + hn [cytosol] + 2 (all-E)-2,3-dimethyl-5-(3,7,11,15,19,23,27,31,35-nonamethyl-2,6,10,14,18,22,26,30,34-hexatricontanonaenyl)-2,5-cyclohexadiene-1-4-dione [cytosol] => O2 [cytosol] + 4 H+ [extracellular space] + 2 (all-E)-2,3-dimethyl-5-(3,7,11,15,19,23,27,31,35-nonamethyl-2,6,10,14,18,22,26,30,34-hexatricontanonaenyl)-1,4-benzenediol [cytosol]
   Genes: NZ_AP017305_1_1739977_1741029 or NZ_AP017305_1_2641179_2642246 or NZ_AP017305_1_2700305_2701345 or NZ_AP017305_1_2701388_2702461 or NZ_AP017305_1_2707354_2708409 or NZ_AP017305_1_3056830_3055757 or NZ_AP017305_1_5103531_5104604 or NZ_AP017305_1_5106316_5107389 or NZ_AP017305_1_5516844_5517896 or NZ_AP017305_1_5624034_5625107